One subsystem of 1896969.0 (lanl/friendlyNets), a genome-scale metabolic model of Alistipes sp. 56_sp_Nov_56_25: 9 reactions and 7 genes.
The model file names no subsystems; reactions are grouped by the subsystem or pathway that their identifiers have in BiGG, VMH, KEGG or MetaCyc, so a group may be only a fragment of its pathway.

reaction | equation | compartment | EC | gene rule | PMID
5-methyltetrahydrofolate:NADP+ oxidoreductase | NADP + 5-Methyltetrahydrofolate <=> NADPH + 5-10-Methylenetetrahydrofolate + H+ | cytosol | 1.5.1.20 | OKY87950.1 | -
5,10-methylenetetrahydrofolate:NADP+ oxidoreductase | NADP + 5-10-Methylenetetrahydrofolate <=> 5-10-Methenyltetrahydrofolate + NADPH | cytosol | 1.5.1.5 | OKY88149.1 | -
5,10-Methenyltetrahydrofolate 5-hydrolase(decyclizing) | H2O + 5-10-Methenyltetrahydrofolate <=> H+ + 10-Formyltetrahydrofolate | cytosol | 3.5.4.9 | OKY88149.1 | -
5-Formiminotetrahydrofolate ammonia-lyase (cyclizing) | NH3 + 5-10-Methenyltetrahydrofolate => 5-Formiminotetrahydrofolate + 2 H+ | cytosol | 4.3.1.4 | OKY83474.1 | -
rxn03005 | N-Formyl-GAR + 2 H+ + Tetrahydrofolate <=> GAR + H2O + 5-10-Methenyltetrahydrofolate | cytosol | 2.1.2.2 | OKY88146.1 | -
S-Aminomethyldihydrolipoylprotein:(6S)-tetrahydrofolate aminomethyltransferase (ammonia-forming) | H2O + 5-10-Methenyltetrahydrofolate <=> H+ + 5-Formyltetrahydrofolate | cytosol | 2.1.2.10 | OKY84003.1 | -
5-Formyltetrahydrofolate cyclo-ligase (ADP-forming) | 5-Formyltetrahydrofolate + ATP => ADP + Phosphate + 5-10-Methenyltetrahydrofolate | cytosol | 6.3.3.2 | OKY87473.1 | -
5,6,7,8-Tetrahydrofolate:NADP+ oxidoreductase | NADP + Tetrahydrofolate <=> NADPH + H+ + Dihydrofolate | cytosol | 1.5.1.3 | OKY87453.1 | -
Dihydrofolate:NADP+ oxidoreductase | Dihydrofolate + NADP <=> Folate + NADPH + H+ | cytosol | 1.5.1.3 | OKY87453.1 | -

Subsystem: One carbon pool by folate